Mus musculus (SchroederLabWSU/ecMMU1868-TPS): D-alanine metabolism
Organism: Mus musculus
6 reactions and 3 genes.

1. D-Alanine transport to perixosome (DALAxt)
   D-Alanine [cytoplasm] → D-Alanine [peroxisome]
   MetaNetX MNXR95702

2. D-Alanine Oxidase (x) (DALAOXx), EC 1.4.3.19, 1.4.3.3
   D-Alanine [peroxisome] + H2O [peroxisome] + Oxygen [peroxisome] + 0.646125 prot_A0A0G2JFX0 [cytoplasm] → Hydrogen Peroxide [peroxisome] + Ammonium [peroxisome] + Pyruvate [peroxisome]
   Genes: Dao
   Rhea 22688, 22689; KEGG R05861; MetaNetX MNXR97134

3. Pyruvate peroxisomal transport via proton symport (reversible) (PYRt2p_REV_EXP_1)
   H+ [peroxisome] + 0.691672 prot_P53986 [cytoplasm] + Pyruvate [peroxisome] → H+ [cytoplasm] + Pyruvate [cytoplasm]
   Genes: Slc16a1
   MetaNetX MNXR103385

4. Pyruvate peroxisomal transport via proton symport (PYRt2p_EXP_1)
   H+ [cytoplasm] + 0.691672 prot_P53986 [cytoplasm] + Pyruvate [cytoplasm] → H+ [peroxisome] + Pyruvate [peroxisome]
   Genes: Slc16a1
   MetaNetX MNXR103385

5. Pyruvate peroxisomal transport via proton symport (reversible) (PYRt2p_REV_EXP_2)
   H+ [peroxisome] + 14.7256 prot_O70451 [cytoplasm] + Pyruvate [peroxisome] → H+ [cytoplasm] + Pyruvate [cytoplasm]
   Genes: Slc16a7
   MetaNetX MNXR103385

6. Pyruvate peroxisomal transport via proton symport (PYRt2p_EXP_2)
   H+ [cytoplasm] + 14.7256 prot_O70451 [cytoplasm] + Pyruvate [cytoplasm] → H+ [peroxisome] + Pyruvate [peroxisome]
   Genes: Slc16a7
   MetaNetX MNXR103385